Alanine, aspartate and glutamate metabolism in Propionibacterium acidipropionici (strain ATCC 4875 / DSM 20272 / JCM 6432 / NBRC 12425 / NCIMB 8070)
Subsystem of Path2Models BMID000000142179, a genome-scale metabolic model of Propionibacterium acidipropionici (strain ATCC 4875 / DSM 20272 / JCM 6432 / NBRC 12425 / NCIMB 8070). It holds 32 reactions and 32 genes.
The model assigns no subsystems; reactions are grouped by the KEGG pathway of their KEGG reaction, so a group may be only a fragment of its pathway. Arrows are two-way because the pipeline did not curate directions.

1. 5-phosphoribosylamine:diphosphate phospho-alpha-D-ribosyltransferase (glutamate-amidating) (MNXR55597_i), EC 2.4.2.14
   H2O + L-glutamine zwitterion + 5-phosphoribosyl diphosphate <=> diphosphate(3-) + 5-phosphonato-D-ribosylaminium(1-) + L-glutamate  (intracellular)
   Genes: PACID_27130
   KEGG R01072

2. hydrogen-carbonate:L-glutamine amido-ligase (ADP-forming, carbamate-phosphorylating) (MNXR33037_i), EC 6.3.5.5
   H2O + 2 ATP + L-glutamine zwitterion + bicarbonate <=> 2 H(+) + carbamoyl phosphate(2-) + 2 ADP + L-glutamate + phosphate  (intracellular)
   Genes: PACID_15080 or PACID_15090
   KEGG R00575

3. carbamoyl-phosphate:L-aspartate carbamoyltransferase (MNXR856_i), EC 2.1.3.2
   H(+) + N-carbamoyl-L-aspartate(2-) + phosphate <=> carbamoyl phosphate(2-) + L-aspartate(1-)  (intracellular)
   Genes: PACID_33560
   KEGG R01397

4. IMP:L-aspartate ligase (GDP-forming) (MNXR54990_i), EC 6.3.4.4
   H(+) + IMP(2-) + L-aspartate(1-) + GTP <=> 2 H(+) + GDP(2-) + N(6)-(1,2-dicarboxylatoethyl)-AMP(4-) + phosphate  (intracellular)
   Genes: PACID_13660 or PACID_27370
   KEGG R01135

5. N6-(1,2-dicarboxyethyl)AMP AMP-lyase (fumarate-forming) (MNXR514_i), EC 4.3.2.2
   AMP + fumarate(2-) <=> N(6)-(1,2-dicarboxylatoethyl)-AMP(4-)  (intracellular)
   Genes: PACID_27320
   KEGG R01083

6. L-aspartate:L-glutamine amido-ligase (AMP-forming) (MNXR33036_i), EC 6.3.5.4
   H2O + ATP + L-glutamine zwitterion + L-aspartate(1-) <=> H(+) + diphosphate(3-) + AMP + L-asparagine zwitterion + L-glutamate  (intracellular)
   Genes: PACID_19460 or PACID_19520 or PACID_27230 or PACID_18200 or PACID_18210
   KEGG R00578

7. L-Asparagine amidohydrolase (MNXR842_i), EC 3.5.1.1, 3.5.1.38, 3.5.5.4
   NH4(+) + L-aspartate(1-) <=> L-asparagine zwitterion + H2O  (intracellular)
   Genes: PACID_27230 or PACID_19460 or PACID_19520
   KEGG R00485

8. L-aspartate:ammonia ligase (AMP-forming) (MNXR844_i), EC 6.3.1.1, 6.3.5.4
   H(+) + diphosphate(3-) + AMP + L-asparagine zwitterion <=> NH4(+) + ATP + L-aspartate(1-)  (intracellular)
   Genes: PACID_19460 or PACID_19520 or PACID_27230
   KEGG R00483

9. aspartate racemase (MNXR6487_i), EC 5.1.1.13
   D-aspartate(1-) <=> L-aspartate(1-)  (intracellular)
   Genes: PACID_23320
   KEGG R00491

10. L-Aspartic acid:oxygen oxidoreductase (deaminating) (MNXR863_i), EC 1.4.3.15, 1.4.3.16, 1.4.3.2
   H2O + dioxygen + L-aspartate(1-) <=> NH4(+) + hydrogen peroxide + oxaloacetate  (intracellular)
   Genes: PACID_18360
   KEGG R00357

11. L-Aspartate ammonia-lyase (MNXR869_i), EC 3.5.1.38, 4.3.1.1
   NH4(+) + fumarate(2-) <=> L-aspartate(1-)  (intracellular)
   Genes: PACID_06740 or PACID_22280
   KEGG R00490

12. L-Citrulline:L-aspartate ligase (AMP-forming) (MNXR783_i), EC 6.3.4.5
   H(+) + diphosphate(3-) + AMP + (N(omega)-L-arginino)succinate(1-) <=> L-citrulline zwitterion + ATP + L-aspartate(1-)  (intracellular)
   Genes: PACID_30900
   KEGG R01954

13. L-alanine:oxaloacetate aminotransferase (MNXR14595_i), EC 2.6.1.12
   pyruvate + L-aspartate(1-) <=> L-alanine zwitterion + oxaloacetate  (intracellular)
   Genes: PACID_33150
   KEGG R00400

14. L-Alanine:NAD+ oxidoreductase (deaminating) (MNXR621_i), EC 1.4.1.1
   H2O + L-alanine zwitterion + NAD(+) <=> H(+) + NADH(2-) + NH4(+) + pyruvate  (intracellular)
   Genes: PACID_33150
   KEGG R00396

15. Succinate-semialdehyde:NAD+ oxidoreductase (MNXR4909_i), EC 1.2.1.16, 1.2.1.24
   2 H(+) + NADH(2-) + succinate(2-) <=> 4-oxobutanoate + H2O + NAD(+)  (intracellular)
   Genes: PACID_02230 or PACID_31260 or PACID_33630
   KEGG R00713

16. L-glutamate:NAD+ oxidoreductase (transaminating) (MNXR31608_i), EC 1.4.1.14
   H(+) + NADH(2-) + 2-oxoglutarate + L-glutamine zwitterion <=> NAD(+) + 2 L-glutamate  (intracellular)
   Genes: PACID_18200 or PACID_18210 or PACID_22010 or PACID_19460 or PACID_19520
   KEGG R00093

17. L-Glutamate:NADP+ oxidoreductase (transaminating) (MNXR31609_i), EC 1.4.1.13
   H(+) + 2-oxoglutarate + L-glutamine zwitterion + NADPH <=> NADP(+) + 2 L-glutamate  (intracellular)
   Genes: PACID_18200 or PACID_18210 or PACID_22010 or PACID_19460 or PACID_19520
   KEGG R00114

18. L-Glutamate:NADP+ oxidoreductase (deaminating) (MNXR33333_i), EC 1.4.1.13, 1.4.1.2, 1.4.1.3, 1.4.1.4
   H2O + NADP(+) + L-glutamate <=> H(+) + NH4(+) + 2-oxoglutarate + NADPH  (intracellular)
   Genes: PACID_22010 or PACID_18200 or PACID_18210
   KEGG R00248

19. 4-aminobutanoate:2-oxoglutarate aminotransferase (MNXR30569_i), EC 2.6.1.19
   4-oxobutanoate + L-glutamate <=> 4-aminobutanoate + 2-oxoglutarate  (intracellular)
   Genes: PACID_31250
   KEGG R01648

20. L-glutamate 1-carboxy-lyase (4-aminobutanoate-forming) (MNXR31600_i), EC 4.1.1.15, 4.1.1.19
   H(+) + L-glutamate <=> CO(2) + 4-aminobutanoate  (intracellular)
   Genes: PACID_18390
   KEGG R00261

21. 4-aminobutyrate transaminase (pyruvate dependent) (MNXR22781_i), EC 2.6.1.-, 2.6.1.96
   4-oxobutanoate + L-alanine zwitterion <=> 4-aminobutanoate + pyruvate  (intracellular)
   Genes: PACID_31250
   KEGG R10178

22. L-Alanine:2-oxoglutarate aminotransferase (MNXR32635_i), EC 2.6.1.2
   pyruvate + L-glutamate <=> 2-oxoglutarate + L-alanine zwitterion  (intracellular)
   Genes: PACID_33150
   KEGG R00258

23. L-glutamate:NAD+ oxidoreductase (deaminating) (MNXR32818_i), EC 1.4.1.2, 1.4.1.3, 1.4.1.4
   H2O + NAD(+) + L-glutamate <=> H(+) + NADH(2-) + NH4(+) + 2-oxoglutarate  (intracellular)
   Genes: PACID_22010 or PACID_18200 or PACID_18210
   KEGG R00243

24. (S)-1-pyrroline-5-carboxylate:NAD+ oxidoreductase (MNXR32068_i), EC 1.5.1.-, 1.5.1.12
   2 H2O + (S)-1-pyrroline-5-carboxylate + NAD(+) <=> H(+) + NADH(2-) + L-glutamate  (intracellular)
   Genes: PACID_11380
   KEGG R00707

25. L-Glutamate:ammonia ligase (ADP-forming) (MNXR32767_i), EC 6.3.1.2
   H(+) + L-glutamine zwitterion + ADP + phosphate <=> NH4(+) + ATP + L-glutamate  (intracellular)
   Genes: PACID_11930 or PACID_12010
   KEGG R00253

26. (S)-1-pyrroline-5-carboxylate:NADP+ oxidoreductase (MNXR32829_i), EC 1.5.1.12
   2 H2O + (S)-1-pyrroline-5-carboxylate + NADP(+) <=> H(+) + NADPH + L-glutamate  (intracellular)
   Genes: PACID_11380
   KEGG R00708

27. L-glutamine:D-fructose-6-phosphate isomerase (deaminating) (MNXR37162_i), EC 2.6.1.16
   L-glutamine zwitterion + beta-D-fructofuranose 6-phosphate(2-) <=> 2-ammonio-2-deoxy-D-glucopyranose 6-phosphate(1-) + L-glutamate  (intracellular)
   Genes: PACID_25100 or PACID_09160 or PACID_29440
   KEGG R00768

28. L-Glutamine amidohydrolase (MNXR32746_i), EC 1.4.1.13, 1.4.7.1, 3.5.1.2, 3.5.1.38, 4.3.3.6, 6.3.5.4, 6.3.5.5
   H2O + L-glutamine zwitterion <=> NH4(+) + L-glutamate  (intracellular)
   Genes: PACID_11930 or PACID_12010
   KEGG R00256

29. Carbon-dioxide:ammonia ligase (ADP-forming,carbamate-phosphorylating) (MNXR6370_i), EC 6.3.4.16
   3 H(+) + carbamoyl phosphate(2-) + 2 ADP + phosphate <=> CO(2) + NH4(+) + H2O + 2 ATP  (intracellular)
   Genes: PACID_05500
   KEGG R00149

30. L-Alanine:glyoxylate aminotransferase (MNXR574_i), EC 2.6.1.44
   pyruvate + glycine <=> L-alanine zwitterion + glyoxylate  (intracellular)
   Genes: PACID_33150
   KEGG R00369

31. Succinate-semialdehyde:NADP+ oxidoreductase (MNXR4910_i), EC 1.2.1.16, 1.2.1.79
   2 H(+) + succinate(2-) + NADPH <=> 4-oxobutanoate + H2O + NADP(+)  (intracellular)
   Genes: PACID_02230 or PACID_31260 or PACID_33630
   KEGG R00714

32. 2-(Nomega-L-arginino)succinate arginine-lyase (fumarate-forming) (MNXR782_i), EC 4.3.2.1
   L-argininium(1+) + fumarate(2-) <=> (N(omega)-L-arginino)succinate(1-)  (intracellular)
   Genes: PACID_20300
   KEGG R01086